Flavonoid, isoflavonoid, and polyphenol metabolism in Yersinia enterocolitica IP 10393
Subsystem of AGORA2 Yersinia enterocolitica IP 10393, a genome-scale metabolic model of Yersinia enterocolitica IP 10393, version 2.01. It holds 20 reactions and 19 genes.

- S-Adenosyl-L-methionine + zymosterol <-> S-Adenosyl-L-homocysteine + Fecosterol + H+ in the cytosol. S-Adenosyl-L-methionine:zymosterol C-methyltransferase, encoded by WP_005165383.1 or D322_RS01850.
- S-Adenosyl-L-methionine + Cycloartenol <-> 24-Methylenecycloartanol + S-Adenosyl-L-homocysteine + H+ in the cytosol. S-Adenosyl-L-methionine: Cycloartenol Methyltransferase, encoded by D322_RS01850 or WP_005165383.1.
- Protein N6,N6-dimethyl-L-lysine + S-Adenosyl-L-methionine <-> Protein N6,N6,N6-trimethyl-L-lysine + S-Adenosyl-L-homocysteine in the cytosol. S-Adenosyl-L-methionine:cytochrome-c-L-lysine N6-methyltransferase, encoded by D322_RS16295.
- S-Adenosyl-L-methionine + Calmodulin L-lysine <-> S-Adenosyl-L-homocysteine + Calmodulin N6-methyl-L-lysine + H+ in the cytosol. S-Adenosyl-L-methionine:calmodulin-L-lysine N6-methyltransferase, encoded by D322_RS16295.
- 16-Methoxy-2,3-dihydro-3-hydroxytabersonine + S-Adenosyl-L-methionine <-> S-Adenosyl-L-homocysteine + Deacetoxyvindoline + H+ in the cytosol. S-adenosyl-L-methionine:16-methoxy-2,3-dihydro-3-hydroxytabersonine N-methyltransferase, encoded by WP_005156776.1 or D322_RS02305.
- S-Adenosyl-L-methionine + Apigenin <-> Acacetin + S-Adenosyl-L-homocysteine + H+ in the cytosol. S-Adenosyl-L-methionine:5,7,4-trihydroxyflavone 4-O-methyltransferase, encoded by D322_RS10265 or WP_005165639.1.
- Caffeoyl-CoA + Pelargonidin 3,5-di-beta-D-glucoside <-> CoA + H+ + Pelargonidin 3-glucoside 5-caffeoylglucoside in the cytosol. hydroxycinnamoyl-CoA:anthocyanidin 3,5-diglucoside 5-O-glucoside-6-O-hydroxycinnamoyltransferase, encoded by D322_RS13915.
- Caffeoyl-CoA + Delphinidin 3,5-diglucoside <-> CoA + Delphinidin 3-glucoside 5-caffoyl-glucoside + H+ in the cytosol. hydroxycinnamoyl-CoA:anthocyanidin 3,5-diglucoside 5-O-glucoside-6-O-hydroxycinnamoyltransferase, encoded by D322_RS13915.
- 4-coumaroyl-CoA(4-) + Pelargonidin 3,5-di-beta-D-glucoside <-> Pelargonidin 3-O-beta-D-glucoside 5-O-(6-coumaroyl-beta-D-glucoside) + CoA in the cytosol. hydroxycinnamoyl-CoA:anthocyanidin 3,5-diglucoside 5-O-glucoside-6-O-hydroxycinnamoyltransferase, encoded by D322_RS13915.
- 4-coumaroyl-CoA(4-) + Delphinidin 3,5-diglucoside <-> Delphinidin 3-O-beta-D-glucoside 5-O-(6-coumaroyl-beta-D-glucoside) + CoA in the cytosol. hydroxycinnamoyl-CoA:anthocyanidin 3,5-diglucoside 5-O-glucoside-6-O-hydroxycinnamoyltransferase, encoded by D322_RS13915.
- Caffeoyl-CoA + Cyanin <-> Cyanidin 3-glucoside 5-caffeoylglucoside + CoA + H+ in the cytosol. hydroxycinnamoyl-CoA:anthocyanidin 3,5-diglucoside 5-O-glucoside-6-O-hydroxycinnamoyltransferase, encoded by D322_RS13915.
- 4-coumaroyl-CoA(4-) + Cyanin <-> Cyanidin 3-O-beta-D-glucoside 5-O-(6-coumaroyl-beta-D-glucoside) + CoA in the cytosol. hydroxycinnamoyl-CoA:anthocyanidin 3,5-diglucoside 5-O-glucoside-6-O-hydroxycinnamoyltransferase, encoded by D322_RS13915.
- anthranilate + Malonyl-CoA <-> CoA + N-Malonylanthranilate in the cytosol. Malonyl-CoA:anthranilate N-malonyltransferase, encoded by WP_004391708.1 or D322_RS18590.
- NAD+ + (R)-Mandelate <-> Benzoylformate + H+ + NADH in the cytosol. (R)-mandelate:NAD+ 2-oxidoreductase, encoded by D322_RS13020 or WP_005178403.1 or WP_005158505.1.
- O2 + Quercetin <-> 2-Protocatechoylphloroglucinolcarboxylate + carbon monoxide in the cytosol. quercetin:oxygen 2,3-oxidoreductase (decyclizing), encoded by WP_005157444.1 or WP_005162923.1.
- H2O + NAD+ + (R)-(+)-Citronellal <-> Citronellate + 2 H+ + NADH in the cytosol. (R)-(+)-Citronellal:NAD+ Oxidoreductase, encoded by WP_005158505.1 or WP_005178403.1 or D322_RS13020.
- H2O + NAD+ + (S)-3,7-Dimethyloct-6-enal <-> Citronellate + 2 H+ + NADH in the cytosol. (S)-(-)-Citronellal:NAD+ Oxidoreductase, encoded by D322_RS13020 or WP_005178403.1 or WP_005158505.1.
- trans-Cinnamate + UDPglucose <-> trans-Cinnamoyl beta-D-glucoside + UDP in the cytosol. UDPglucose:trans-cinnamate beta-D-glucosyltransferase, encoded by WP_005162567.1.
- Violaxanthin <-> Neoxanthin in the cytosol. violaxanthin-neoxanthin isomerase (epoxide-opening), encoded by D322_RS02880 or D322_RS07300 or WP_005159032.1.
- 9-cis-Neoxanthin <-> 9-cis-Violaxanthin in the cytosol. violaxanthin-neoxanthin isomerase (epoxide-opening), encoded by D322_RS02880 or WP_005159032.1 or D322_RS07300.

Genes: WP_005165383.1, D322_RS01850, D322_RS16295, D322_RS13915, WP_004391708.1, D322_RS18590, WP_005156776.1, D322_RS02305, D322_RS13020, WP_005178403.1, WP_005158505.1, WP_005157444.1, WP_005162923.1, D322_RS10265, WP_005165639.1, WP_005162567.1, D322_RS02880, D322_RS07300, WP_005159032.1